SRR22360833_bin.12 (ParkinsonLab/Chicken_microbiome): L-glutamate degradation II
Organism: an organism or community that the file does not name
8 reactions and 2 genes.

reaction | equation | compartment | EC | gene rule | PMID
L-Aspartate:2-oxoglutarate aminotransferase | 2-Oxoglutarate + L-Aspartate ⇌ Oxaloacetate + L-Glutamate | cytosol | 2.6.1.1 | k141_19192_19002_20138 | -
L-Phenylalanine:2-oxoglutarate aminotransferase | 2-Oxoglutarate + L-Phenylalanine ⇌ L-Glutamate + Phenylpyruvate | cytosol | 2.6.1.1, 2.6.1.57, 2.6.1.27 | k141_19192_19002_20138 | -
L-Tyrosine:2-oxoglutarate aminotransferase | 2-Oxoglutarate + L-Tyrosine ⇌ L-Glutamate + p-hydroxyphenylpyruvate | cytosol | 2.6.1.1 | k141_19192_19002_20138 | -
L-Cysteine:2-oxoglutarate aminotransferase | 2-Oxoglutarate + L-Cysteine ⇌ L-Glutamate + Mercaptopyruvate | cytosol | 2.6.1.1 | k141_19192_19002_20138 | -
L-Cysteate:2-oxoglutarate aminotransferase | 2-Oxoglutarate + L-Cysteate ⇌ L-Glutamate + 3-Sulfopyruvate | cytosol | 2.6.1.1 | k141_19192_19002_20138 | -
3-Sulfino-L-alanine:2-oxoglutarate aminotransferase | 2-Oxoglutarate + 3-Sulfinoalanine ⇌ L-Glutamate + 3-Sulfinopyruvate | cytosol | 2.6.1.1 | k141_19192_19002_20138 | -
L-erythro-4-Hydroxyglutamate:2-oxoglutarate aminotransferase | 2-Oxoglutarate + (2S,4R)-2-amino-4-hydroxypentanedioate ⇌ L-Glutamate + (2R)-2-hydroxy-4-oxopentanedioate | cytosol | 2.6.1.1 | k141_19192_19002_20138 | -
L-Aspartate ammonia-lyase | L-Aspartate → NH3 + Fumarate | cytosol | 4.3.1.1 | k141_138303_9020_10387 | -